# Folate biosynthesis - Paenibacillus polymyxa M1
KEGG pathway ppo00790
Organism: Paenibacillus polymyxa M1 (Prokaryotes > Bacteria > Bacilli > Paenibacillus)
Derived from the reference map by orthology, which does not show that the pathway is active here.
Class: Metabolism > Metabolism of cofactors and vitamins

[Tetrahydrofolate biosynthesis, GTP => THF (module M00126, complete in this genome)]
1. GTP => Formamidopyrimidine nucleoside triphosphate. GTP + H2O <=> Formamidopyrimidine nucleoside triphosphate (R00428, EC 3.5.4.16). Catalysed by GTP cyclohydrolase IA: mtrA (PPM_0736); GTP cyclohydrolase IB: yciA1 (PPM_2353).
2. Formamidopyrimidine nucleoside triphosphate => 2,5-Diaminopyrimidine nucleoside triphosphate. Formamidopyrimidine nucleoside triphosphate + H2O <=> 2,5-Diaminopyrimidine nucleoside triphosphate + Formate (R05046, EC 3.5.4.16). Catalysed by GTP cyclohydrolase IA: mtrA; GTP cyclohydrolase IB: yciA1.
3. 2,5-Diaminopyrimidine nucleoside triphosphate <=> 2,5-Diamino-6-(5'-triphosphoryl-3',4'-trihydroxy-2'-oxopentyl)-amino-4-oxopyrimidine (R05048, EC 3.5.4.16). Catalysed by GTP cyclohydrolase IA: mtrA; GTP cyclohydrolase IB: yciA1.
4. 2,5-Diamino-6-(5'-triphosphoryl-3',4'-trihydroxy-2'-oxopentyl)-amino-4-oxopyrimidine => 7,8-Dihydroneopterin 3'-triphosphate. 7,8-Dihydroneopterin 3'-triphosphate + H2O <=> 2,5-Diamino-6-(5'-triphosphoryl-3',4'-trihydroxy-2'-oxopentyl)-amino-4-oxopyrimidine (R04639, EC 3.5.4.16). Catalysed by GTP cyclohydrolase IA: mtrA; GTP cyclohydrolase IB: yciA1.
5. 7,8-Dihydroneopterin 3'-triphosphate => Dihydroneopterin phosphate. Reaction R04638. No gene is listed for this step.
6. Dihydroneopterin phosphate => 7,8-Dihydroneopterin. Reaction R04621. No gene is listed for this step.
- Alternative to steps 5-6: 7,8-Dihydroneopterin 3'-triphosphate => 7,8-Dihydroneopterin. 7,8-Dihydroneopterin 3'-triphosphate + 3 H2O <=> 7,8-Dihydroneopterin + 3 Orthophosphate (R04620, EC 3.1.3.1). Catalysed by alkaline phosphatase: phoB1 (PPM_1284), phoB3 (PPM_2871).
7. 7,8-Dihydroneopterin => 6-(Hydroxymethyl)-7,8-dihydropterin. 7,8-Dihydroneopterin <=> Glycolaldehyde + 6-(Hydroxymethyl)-7,8-dihydropterin (R03504, EC 4.1.2.25). Catalysed by 7,8-dihydroneopterin aldolase/epimerase/oxygenase: folB (PPM_0065).
8. 6-(Hydroxymethyl)-7,8-dihydropterin => 6-Hydroxymethyl-7,8-dihydropterin diphosphate. ATP + 6-(Hydroxymethyl)-7,8-dihydropterin <=> AMP + 6-Hydroxymethyl-7,8-dihydropterin diphosphate (R03503, EC 2.7.6.3). Catalysed by 2-amino-4-hydroxy-6-hydroxymethyldihydropteridine diphosphokinase: folK (PPM_0066).
9. From the product of step 7: 6-(Hydroxymethyl)-7,8-dihydropterin => Dihydropteroate. 6-(Hydroxymethyl)-7,8-dihydropterin + 4-Aminobenzoate <=> Dihydropteroate + H2O (R03066, EC 2.5.1.15). Catalysed by dihydropteroate synthase: sul (PPM_0064).
10. From the product of step 8: 6-Hydroxymethyl-7,8-dihydropterin diphosphate => Dihydropteroate. 6-Hydroxymethyl-7,8-dihydropterin diphosphate + 4-Aminobenzoate <=> Diphosphate + Dihydropteroate (R03067, EC 2.5.1.15). Catalysed by dihydropteroate synthase: sul.
11. Dihydropteroate => Dihydrofolate. ATP + Dihydropteroate + L-Glutamate <=> ADP + Orthophosphate + Dihydrofolate (R02237, EC 6.3.2.12, 6.3.2.17). Catalysed by dihydrofolate synthase / folylpolyglutamate synthase: folC (PPM_3892).
12. Dihydrofolate <=> Tetrahydrofolate. Tetrahydrofolate + NAD+ <=> Dihydrofolate + NADH + H+ (R00936, EC 1.5.1.3). Catalysed by dihydrofolate reductase: dfrA (PPM_2593). Alternatively: Tetrahydrofolate + NADP+ <=> Dihydrofolate + NADPH + H+ (R00939, EC 1.5.1.3). Catalysed by dihydrofolate reductase: dfrA.

[PreQ1 biosynthesis, GTP => 7-Aminomethyl-7-deazaguanine (module M00988, complete in this genome)]
1. GTP => Formamidopyrimidine nucleoside triphosphate. Reaction R00428 (mtrA, yciA1), as in step 1 of module M00126.
2. Formamidopyrimidine nucleoside triphosphate => 2,5-Diaminopyrimidine nucleoside triphosphate. Reaction R05046 (mtrA, yciA1), as in step 2 of module M00126.
3. 2,5-Diaminopyrimidine nucleoside triphosphate => 2,5-Diamino-6-(5'-triphosphoryl-3',4'-trihydroxy-2'-oxopentyl)-amino-4-oxopyrimidine. Reaction R05048 (mtrA, yciA1), as in step 3 of module M00126.
4. 2,5-Diamino-6-(5'-triphosphoryl-3',4'-trihydroxy-2'-oxopentyl)-amino-4-oxopyrimidine => 7,8-Dihydroneopterin 3'-triphosphate. Reaction R04639 (mtrA, yciA1), as in step 4 of module M00126.
5. 7,8-Dihydroneopterin 3'-triphosphate => 6-Carboxy-5,6,7,8-tetrahydropterin. 7,8-Dihydroneopterin 3'-triphosphate + H2O <=> 6-Carboxy-5,6,7,8-tetrahydropterin + Acetaldehyde + Triphosphate (R09959, EC 4.1.2.50). Catalysed by 6-pyruvoyltetrahydropterin/6-carboxytetrahydropterin synthase: ygcM (PPM_1045).
6. 6-Carboxy-5,6,7,8-tetrahydropterin => 7-Carboxy-7-carbaguanine. 6-Carboxy-5,6,7,8-tetrahydropterin <=> 7-Carboxy-7-carbaguanine + Ammonia (R10002, EC 4.3.99.3). Catalysed by 7-carboxy-7-deazaguanine synthase: queE1 (PPM_0186), queE3 (PPM_1044).
7. 7-Carboxy-7-carbaguanine => 7-Cyano-7-carbaguanine. 2 ATP + Ammonia + 7-Carboxy-7-carbaguanine <=> 2 AMP + 2 Diphosphate + 7-Cyano-7-carbaguanine (R09978, EC 6.3.4.20). Catalysed by 7-cyano-7-deazaguanine synthase: queC (PPM_0187), thiI1 (PPM_1046).
8. 7-Cyano-7-carbaguanine => 7-Aminomethyl-7-carbaguanine. 7-Aminomethyl-7-carbaguanine + 2 NADP+ <=> 7-Cyano-7-carbaguanine + 2 NADPH + 2 H+ (R07605, EC 1.7.1.13). Catalysed by 7-cyano-7-deazaguanine reductase: folE (PPM_1043).

[Molybdenum cofactor biosynthesis, GTP => molybdenum cofactor (module M00880, complete in this genome)]
1. GTP => (8S)-3',8-Cyclo-7,8-dihydroguanosine 5'-triphosphate. GTP + S-Adenosyl-L-methionine + Reduced acceptor <=> (8S)-3',8-Cyclo-7,8-dihydroguanosine 5'-triphosphate + 5'-Deoxyadenosine + L-Methionine + Acceptor (R09394, EC 4.1.99.22). Catalysed by GTP 3',8-cyclase: moaA1 (PPM_3505), moaA3 (PPM_3613).
2. (8S)-3',8-Cyclo-7,8-dihydroguanosine 5'-triphosphate => Precursor Z. (8S)-3',8-Cyclo-7,8-dihydroguanosine 5'-triphosphate + H2O <=> Precursor Z + Diphosphate (R11372, EC 4.6.1.17). Catalysed by cyclic pyranopterin monophosphate synthase: moaC (PPM_1154).
3. Precursor Z => Molybdopterin. Precursor Z + 2 Thiocarboxy-[sulfur-carrier protein] <=> Molybdopterin + 2 Sulfur-carrier protein (R09395, EC 2.8.1.12). Catalysed by molybdopterin synthase catalytic subunit: moaE3 (PPM_3615); MoaE-MoaD fusion protein: moaE1 (PPM_3502).
4. Molybdopterin => Adenylated molybdopterin. ATP + Molybdopterin <=> Diphosphate + Adenylated molybdopterin (R09726, EC 2.7.7.75). Catalysed by molybdopterin adenylyltransferase: mobB1 (PPM_1976); molybdopterin adenylyltransferase: moaB (PPM_1155).
5. Adenylated molybdopterin => Molybdoenzyme molybdenum cofactor. Adenylated molybdopterin + Molybdate <=> Molybdoenzyme molybdenum cofactor + AMP + H2O (R09735, EC 2.10.1.1). Catalysed by molybdopterin molybdotransferase: moeA (PPM_2566).

[Further reactions]
- GTP => 2,5-Diamino-6-(5-phospho-D-ribosylamino)pyrimidin-4(3H)-one. GTP + 4 H2O <=> Formate + 2,5-Diamino-6-(5-phospho-D-ribosylamino)pyrimidin-4(3H)-one + 2 Orthophosphate (R00425, EC 3.5.4.25). Catalysed by GTP cyclohydrolase II: ribA3 (PPM_4362).
- 7,8-Dihydroneopterin 3'-triphosphate => 6-Pyruvoyltetrahydropterin. 7,8-Dihydroneopterin 3'-triphosphate <=> 6-Pyruvoyltetrahydropterin + Triphosphate (R04286, EC 4.2.3.12). Catalysed by 6-pyruvoyltetrahydropterin/6-carboxytetrahydropterin synthase: ygcM.
- 7,8-Dihydroneopterin => 7,8-Dihydroxanthopterin. 7,8-Dihydroneopterin + Oxygen <=> 7,8-Dihydroxanthopterin + Formate + Glycolaldehyde (R11037, EC 1.13.11.81). Catalysed by 7,8-dihydroneopterin aldolase/epimerase/oxygenase: folB.
- 7,8-Dihydroneopterin <=> 7,8-Dihydromonapterin (R11073, EC 5.1.99.8). Catalysed by 7,8-dihydroneopterin aldolase/epimerase/oxygenase: folB.
- Dihydrofolate <=> Folate. Dihydrofolate + NAD+ <=> Folate + NADH + H+ (R02235, EC 1.5.1.3). Catalysed by dihydrofolate reductase: dfrA.
- Folate => Tetrahydrofolate. Tetrahydrofolate + 2 NAD+ <=> Folate + 2 NADH + 2 H+ (R00937, EC 1.5.1.3). Catalysed by dihydrofolate reductase: dfrA.
- Tetrahydrofolate <=> THF-L-glutamate. ATP + Tetrahydrofolate + L-Glutamate <=> ADP + Orthophosphate + THF-L-glutamate (R00942, EC 6.3.2.17). Catalysed by dihydrofolate synthase / folylpolyglutamate synthase: folC.
- Folate => Tetrahydrofolate. Tetrahydrofolate + 2 NADP+ <=> Folate + 2 NADPH + 2 H+ (R00940, EC 1.5.1.3). Catalysed by dihydrofolate reductase: dfrA.
- Dihydrofolate <=> Folate. Dihydrofolate + NADP+ <=> Folate + NADPH + H+ (R02236, EC 1.5.1.3). Catalysed by dihydrofolate reductase: dfrA.
- 4a-Hydroxytetrahydrobiopterin => Dihydrobiopterin. 4a-Hydroxytetrahydrobiopterin <=> Dihydrobiopterin + H2O (R04734, EC 4.2.1.96). Catalysed by 4a-hydroxytetrahydrobiopterin dehydratase: dcoH (PPM_0096).
- 7,8-Dihydrobiopterin => Tetrahydrobiopterin. Tetrahydrobiopterin + NADP+ <=> 7,8-Dihydrobiopterin + NADPH + H+ (R11765, EC 1.5.1.3). Catalysed by dihydrofolate reductase: dfrA.
- Molybdoenzyme molybdenum cofactor => Guanylyl molybdenum cofactor. Molybdoenzyme molybdenum cofactor + GTP <=> Guanylyl molybdenum cofactor + Diphosphate (R11581, EC 2.7.7.77). Catalysed by molybdenum cofactor guanylyltransferase: mobA (PPM_4656).
- 4-Amino-4-deoxychorismate => 4-Aminobenzoate. 4-Amino-4-deoxychorismate <=> 4-Aminobenzoate + Pyruvate (R05553, EC 4.1.3.38). Catalysed by 4-amino-4-deoxychorismate lyase: pabC (PPM_0063).
- Chorismate => 4-Amino-4-deoxychorismate. Chorismate + 2 L-Glutamine + H2O <=> 4-Amino-4-deoxychorismate + 2 L-Glutamate + Ammonia (R12939, EC 2.6.1.123). Catalysed by 4-amino-4-deoxychorismate synthase (2-amino-4-deoxychorismate-forming) component II: pabA (PPM_0062); 4-amino-4-deoxychorismate synthase (2-amino-4-deoxychorismate-forming) component I: pabB (PPM_0061).
- THF-polyglutamate <=> THF-polyglutamate. ATP + THF-polyglutamate(n) + L-Glutamate <=> ADP + Orthophosphate + THF-polyglutamate(n+1) (R04241, EC 6.3.2.17). Catalysed by dihydrofolate synthase / folylpolyglutamate synthase: folC.

[Modules complete in this genome]
- Tetrahydrofolate biosynthesis, GTP => THF (M00126)
- Molybdenum cofactor biosynthesis, GTP => molybdenum cofactor (M00880)
- PreQ1 biosynthesis, GTP => 7-Aminomethyl-7-deazaguanine (M00988)
